EMBL GEMs Leptotrichia buccalis C 1013 b DSM 1135: Aromatic Compound degradation
Organism: Leptotrichia buccalis C 1013 b DSM 1135
5 reactions and 1 gene.
The model file names no subsystems; reactions are grouped by the subsystem or pathway that their identifiers have in BiGG, VMH, KEGG or MetaCyc, so a group may be only a fragment of its pathway.

1. Benzoylsuccinyl-CoA thiolase
   CoA + 4 H+ + O-Succinylbenzoyl-CoA <=> Succinyl-CoA + Benzoyl-CoA  (cytosol)

2. Benzaldehyde dehydrogenase, EC 1.2.1.29
   H2O + NAD+ + Benzaldehyde => 2 H+ + NADH + Benzoate  (cytosol)
   Genes: WP_015770271.1

3. VNDH 2, EC 1.2.1.64
   H2O + NAD+ + 4-Hydroxybenzaldehyde => 4-Hydroxybenzoate + 2 H+ + NADH  (cytosol)
   Genes: WP_015770271.1

4. 4-hydroxybenzoate--coenzyme A ligase, EC 6.2.1.27
   4-Hydroxybenzoate + ATP + CoA => AMP + Diphosphate + 4 hydroxybenoyl CoA  (cytosol)

5. 4-hydroxybenzoylCoA reducatse
   6 H+ + 4 hydroxybenoyl CoA + Ferredoxin (reduced form 4:2) => H2O + Benzoyl-CoA + Ferredoxin (oxidized form 4:2)  (cytosol)